Biosynthesis of secondary metabolites in Lactiplantibacillus plantarum WCFS1
Subsystem of model_lp12 (SystemsBioinformatics/pub-data), a genome-scale metabolic model of Lactiplantibacillus plantarum WCFS1. It holds 179 reactions and 186 genes.

1. R10783 (3-Hexenal+NADH+H+<=>3-Hexenol+NAD+)
   H+ + 3-Hexenal + NADH <=> NAD+ + 3-Hexenol  (C 00001)
   Genes: lp_2873 or lp_1665

2. R01213 (alpha-Isopropylmalate+CoA<=>Acetyl-CoA+3-Methyl-2-oxobutanoicacid+H2O)
   alpha-Isopropylmalate + CoA <=> 3-Methyl-2-oxobutanoic acid + Acetyl-CoA + H2O  (C 00001)
   Genes: lp_3476

3. R04364 (2,3,4,5-Tetrahydrodipicolinate+Acetyl-CoA+H2O<=>N-Acetyl-L-2-amino-6-oxopimelate+CoA)
   2,3,4,5-Tetrahydrodipicolinate + Acetyl-CoA + H2O <=> N-Acetyl-L-2-amino-6-oxopimelate + CoA  (C 00001)
   Genes: lp_2264

4. R01978 ((S)-3-Hydroxy-3-methylglutaryl-CoA+CoA<=>Acetyl-CoA+H2O+Acetoacetyl-CoA)
   (S)-3-Hydroxy-3-methylglutaryl-CoA + CoA <=> Acetoacetyl-CoA + Acetyl-CoA + H2O  (C 00001)
   Genes: lp_2067

5. R00586 (L-Serine+Acetyl-CoA<=>O-Acetyl-L-serine+CoA)
   Acetyl-CoA + L-Serine <=> CoA + O-Acetyl-L-serine  (C 00001)
   Genes: lp_0254

6. R00897 (O-Acetyl-L-serine+Hydrogensulfide<=>L-Cysteine+Acetate)
   Hydrogen sulfide + O-Acetyl-L-serine <=> Acetate + L-Cysteine  (C 00001)
   Genes: lp_0256

7. R03260 (O-Succinyl-L-homoserine+L-Cysteine<=>L-Cystathionine+Succinate)
   O-Succinyl-L-homoserine + L-Cysteine <=> Succinate + L-Cystathionine  (C 00001)
   Genes: lp_2634 or lp_0255

8. R02164 (Quinone+Succinate<=>Hydroquinone+Fumarate)
   Succinate + Quinone <=> Hydroquinone + Fumarate  (C 00001)
   Genes: lp_1425 or lp_0055

9. R01082 ((S)-Malate<=>Fumarate+H2O)
   (S)-Malate <=> Fumarate + H2O  (C 00001)
   Genes: lp_1112

10. R04559 (1-(5'-Phosphoribosyl)-5-amino-4-(N-succinocarboxamide)-imidazole<=>Fumarate+1-(5'-Phosphoribosyl)-5-amino-4-imidazolecarboxamide)
   1-(5''-Phosphoribosyl)-5-amino-4-(N-succinocarboxamide)-imidazole <=> Fumarate + 1-(5''-Phosphoribosyl)-5-amino-4-imidazolecarboxamide  (C 00001)
   Genes: lp_3269

11. R01086 (N-(L-Arginino)succinate<=>Fumarate+L-Arginine)
   N-(L-Arginino)succinate <=> Fumarate + L-Arginine  (C 00001)
   Genes: lp_0776

12. R00557 (2L-Arginine+4Oxygen+3NADPH+3H+<=>2Nitricoxide+2L-Citrulline+3NADP++4H2O)
   2 L-Arginine + 4 Oxygen + 3 NADPH + 3 H+ <=> 2 L-Citrulline + 2 Nitric oxide + 4 H2O + 3 NADP+  (C 00001)
   Genes: lp_1528

13. R01398 (Carbamoylphosphate+L-Ornithine<=>Orthophosphate+L-Citrulline)
   Carbamoyl phosphate + L-Ornithine <=> L-Citrulline + Orthophosphate  (C 00001)
   Genes: lp_0532 or lp_0316

14. R01954 (ATP+L-Citrulline+L-Aspartate<=>AMP+Diphosphate+N-(L-Arginino)succinate)
   L-Citrulline + L-Aspartate + ATP <=> N-(L-Arginino)succinate + AMP + Diphosphate  (C 00001)
   Genes: lp_0775

15. R04560 (10-Formyltetrahydrofolate+1-(5'-Phosphoribosyl)-5-amino-4-imidazolecarboxamide<=>Tetrahydrofolate+1-(5'-Phosphoribosyl)-5-formamido-4-imidazolecarboxamide)
   1-(5''-Phosphoribosyl)-5-amino-4-imidazolecarboxamide + 10-Formyltetrahydrofolate <=> 1-(5''-Phosphoribosyl)-5-formamido-4-imidazolecarboxamide + Tetrahydrofolate  (C 00001)
   Genes: lp_2720

16. R01221 (Glycine+Tetrahydrofolate+NAD+<=>5,10-Methylenetetrahydrofolate+Ammonia+CO2+NADH+H+)
   Glycine + Tetrahydrofolate + NAD+ <=> CO2 + Ammonia + 5,10-Methylenetetrahydrofolate + H+ + NADH  (C 00001)
   Genes: lp_2151

17. R01127 (IMP+H2O<=>1-(5'-Phosphoribosyl)-5-formamido-4-imidazolecarboxamide)
   IMP + H2O <=> 1-(5''-Phosphoribosyl)-5-formamido-4-imidazolecarboxamide  (C 00001)
   Genes: lp_2720

18. R01286 (L-Cystathionine+H2O<=>L-Homocysteine+Ammonia+Pyruvate)
   L-Cystathionine + H2O <=> L-Homocysteine + Pyruvate + Ammonia  (C 00001)
   Genes: lp_2888 or lp_3517 or lp_2751

19. R10147 (L-Aspartate4-semialdehyde+Pyruvate<=>(2S,4S)-4-Hydroxy-2,3,4,5-tetrahydrodipicolinate+H2O)
   L-Aspartate 4-semialdehyde + Pyruvate <=> (2S,4S)-4-Hydroxy-2,3,4,5-tetrahydrodipicolinate + H2O  (C 00001)
   Genes: lp_2685 or lp_2123

20. R00703 ((S)-Lactate+NAD+<=>Pyruvate+NADH+H+)
   (S)-Lactate + NAD+ <=> Pyruvate + H+ + NADH  (C 00001)
   Genes: lp_0537 or lp_2150 or lp_1101

21. R00986 (Chorismate+L-Glutamine<=>Anthranilate+Pyruvate+L-Glutamate)
   Chorismate + L-Glutamine <=> Anthranilate + Pyruvate + L-Glutamate  (C 00001)
   Genes: lp_1652 or lp_1653

22. R00985 (Chorismate+Ammonia<=>Anthranilate+Pyruvate+H2O)
   Chorismate + Ammonia <=> Anthranilate + Pyruvate + H2O  (C 00001)
   Genes: lp_1653 or lp_1652

23. R00209 (Pyruvate+CoA+NAD+<=>Acetyl-CoA+CO2+NADH+H+)
   Pyruvate + CoA + NAD+ <=> CO2 + Acetyl-CoA + H+ + NADH  (C 00001)
   Genes: lp_2153 or lp_2151 or lp_2154

24. R00742 (ATP+Acetyl-CoA+HCO3-<=>ADP+Orthophosphate+Malonyl-CoA)
   HCO3- + Acetyl-CoA + ATP <=> ADP + Malonyl-CoA + Orthophosphate  (C 00001)
   Genes: lp_1678 or lp_0592 or lp_0589 or lp_1680 or lp_0590

25. R00259 (Acetyl-CoA+L-Glutamate<=>CoA+N-Acetyl-L-glutamate)
   Acetyl-CoA + L-Glutamate <=> N-Acetyl-L-glutamate + CoA  (C 00001)
   Genes: lp_0529

26. R02649 (ATP+N-Acetyl-L-glutamate<=>ADP+N-Acetyl-L-glutamate5-phosphate)
   N-Acetyl-L-glutamate + ATP <=> ADP + N-Acetyl-L-glutamate 5-phosphate  (C 00001)
   Genes: lp_0530 or lp_0488

27. R03443 (N-Acetyl-L-glutamate5-semialdehyde+Orthophosphate+NADP+<=>N-Acetyl-L-glutamate5-phosphate+NADPH+H+)
   N-Acetyl-L-glutamate 5-semialdehyde + NADP+ + Orthophosphate <=> N-Acetyl-L-glutamate 5-phosphate + NADPH + H+  (C 00001)
   Genes: lp_0528 or lp_0487

28. R08648 (Pyruvate+2-Oxobutanoate<=>(S)-2-Aceto-2-hydroxybutanoate+CO2)
   Pyruvate + 2-Oxobutanoate <=> (S)-2-Aceto-2-hydroxybutanoate + CO2  (C 00001)
   Genes: lp_1005

29. R00226 ((S)-2-Acetolactate+CO2<=>2Pyruvate)
   CO2 + (S)-2-Acetolactate <=> 2 Pyruvate  (C 00001)
   Genes: lp_1005

30. R00220 (L-Serine<=>Pyruvate+Ammonia)
   L-Serine <=> Pyruvate + Ammonia  (C 00001)
   Genes: lp_0506 or lp_0505

31. R01073 (N-(5-Phospho-D-ribosyl)anthranilate+Diphosphate<=>Anthranilate+5-Phospho-alpha-D-ribose1-diphosphate)
   N-(5-Phospho-D-ribosyl)anthranilate + Diphosphate <=> Anthranilate + 5-Phospho-alpha-D-ribose 1-diphosphate  (C 00001)
   Genes: lp_1654

32. R01072 (5-Phosphoribosylamine+Diphosphate+L-Glutamate<=>L-Glutamine+5-Phospho-alpha-D-ribose1-diphosphate+H2O)
   5-Phosphoribosylamine + L-Glutamate + Diphosphate <=> L-Glutamine + 5-Phospho-alpha-D-ribose 1-diphosphate + H2O  (C 00001)
   Genes: lp_2723

33. R01071 (1-(5-Phospho-D-ribosyl)-ATP+Diphosphate<=>ATP+5-Phospho-alpha-D-ribose1-diphosphate)
   1-(5-Phospho-D-ribosyl)-ATP + Diphosphate <=> 5-Phospho-alpha-D-ribose 1-diphosphate + ATP  (C 00001)
   Genes: lp_2560

34. R01049 (ATP+D-Ribose5-phosphate<=>AMP+5-Phospho-alpha-D-ribose1-diphosphate)
   D-Ribose 5-phosphate + ATP <=> 5-Phospho-alpha-D-ribose 1-diphosphate + AMP  (C 00001)
   Genes: lp_0471 or lp_2166

35. R02142 (Xanthosine5'-phosphate+Diphosphate<=>Xanthine+5-Phospho-alpha-D-ribose1-diphosphate)
   Xanthosine 5''-phosphate + Diphosphate <=> 5-Phospho-alpha-D-ribose 1-diphosphate + Xanthine  (C 00001)
   Genes: lp_1139 or lp_0546

36. R02297 (Xanthosine+Orthophosphate<=>Xanthine+alpha-D-Ribose1-phosphate)
   Xanthosine + Orthophosphate <=> alpha-D-Ribose 1-phosphate + Xanthine  (C 00001)
   Genes: lp_0125

37. R00578 (ATP+L-Aspartate+L-Glutamine+H2O<=>AMP+Diphosphate+L-Asparagine+L-Glutamate)
   L-Glutamine + L-Aspartate + H2O + ATP <=> L-Asparagine + L-Glutamate + AMP + Diphosphate  (C 00001)
   Genes: lp_0980 or lp_3085

38. R01214 (L-Valine+2-Oxoglutarate<=>3-Methyl-2-oxobutanoicacid+L-Glutamate)
   L-Valine + 2-Oxoglutarate <=> 3-Methyl-2-oxobutanoic acid + L-Glutamate  (C 00001)
   Genes: lp_2390

39. R01434 (L-Valine+H2O+NAD+<=>3-Methyl-2-oxobutanoicacid+Ammonia+NADH+H+)
   L-Valine + NAD+ + H2O <=> Ammonia + 3-Methyl-2-oxobutanoic acid + H+ + NADH  (C 00001)
   Genes: lp_2176

40. R04463 (ATP+5'-Phosphoribosyl-N-formylglycinamide+L-Glutamine+H2O<=>ADP+Orthophosphate+2-(Formamido)-N1-(5'-phosphoribosyl)acetamidine+L-Glutamate)
   L-Glutamine + 5''-Phosphoribosyl-N-formylglycinamide + H2O + ATP <=> 2-(Formamido)-N1-(5''-phosphoribosyl)acetamidine + L-Glutamate + ADP + Orthophosphate  (C 00001)
   Genes: lp_2725 or lp_2726 or lp_2724

41. R03243 (L-Histidinolphosphate+2-Oxoglutarate<=>3-(Imidazol-4-yl)-2-oxopropylphosphate+L-Glutamate)
   2-Oxoglutarate + L-Histidinol phosphate <=> L-Glutamate + 3-(Imidazol-4-yl)-2-oxopropyl phosphate  (C 00001)
   Genes: lp_2551

42. R01090 (L-Leucine+2-Oxoglutarate<=>4-Methyl-2-oxopentanoate+L-Glutamate)
   2-Oxoglutarate + L-Leucine <=> 4-Methyl-2-oxopentanoate + L-Glutamate  (C 00001)
   Genes: lp_2390

43. R05578 (tRNA(Glu)+L-Glutamate+ATP<=>L-Glutamyl-tRNA(Glu)+Diphosphate+AMP)
   L-Glutamate + tRNA(Glu) + ATP <=> L-Glutamyl-tRNA(Glu) + AMP + Diphosphate  (C 00001)
   Genes: lp_0609

44. R02199 (L-Isoleucine+2-Oxoglutarate<=>(S)-3-Methyl-2-oxopentanoicacid+L-Glutamate)
   L-Isoleucine + 2-Oxoglutarate <=> (S)-3-Methyl-2-oxopentanoic acid + L-Glutamate  (C 00001)
   Genes: lp_2390

45. R02283 (N-Acetylornithine+2-Oxoglutarate<=>N-Acetyl-L-glutamate5-semialdehyde+L-Glutamate)
   N-Acetylornithine + 2-Oxoglutarate <=> L-Glutamate + N-Acetyl-L-glutamate 5-semialdehyde  (C 00001)
   Genes: lp_0531

46. R00734 (L-Tyrosine+2-Oxoglutarate<=>3-(4-Hydroxyphenyl)pyruvate+L-Glutamate)
   L-Tyrosine + 2-Oxoglutarate <=> L-Glutamate + 3-(4-Hydroxyphenyl)pyruvate  (C 00001)
   Genes: lp_2551 or lp_1407

47. R00694 (L-Phenylalanine+2-Oxoglutarate<=>Phenylpyruvate+L-Glutamate)
   L-Phenylalanine + 2-Oxoglutarate <=> L-Glutamate + Phenylpyruvate  (C 00001)
   Genes: lp_1407 or lp_2551

48. R01373 (Prephenate<=>Phenylpyruvate+H2O+CO2)
   Prephenate <=> CO2 + Phenylpyruvate + H2O  (C 00001)
   Genes: lp_2312 or lp_2312

49. R02196 (L-Isoleucine+NAD++H2O<=>(S)-3-Methyl-2-oxopentanoicacid+Ammonia+NADH+H+)
   L-Isoleucine + NAD+ + H2O <=> (S)-3-Methyl-2-oxopentanoic acid + Ammonia + H+ + NADH  (C 00001)
   Genes: lp_2176

50. R01652 (4-Methyl-2-oxopentanoate+CO2<=>(2S)-2-Isopropyl-3-oxosuccinate)
   4-Methyl-2-oxopentanoate + CO2 <=> (2S)-2-Isopropyl-3-oxosuccinate  (C 00001)

51. R01088 (L-Leucine+H2O+NAD+<=>4-Methyl-2-oxopentanoate+Ammonia+NADH+H+)
   L-Leucine + NAD+ + H2O <=> 4-Methyl-2-oxopentanoate + Ammonia + H+ + NADH  (C 00001)
   Genes: lp_2176

52. R03457 (D-erythro-1-(Imidazol-4-yl)glycerol3-phosphate<=>3-(Imidazol-4-yl)-2-oxopropylphosphate+H2O)
   D-erythro-1-(Imidazol-4-yl)glycerol 3-phosphate <=> H2O + 3-(Imidazol-4-yl)-2-oxopropyl phosphate  (C 00001)
   Genes: lp_2558

53. R04208 (ATP+2-(Formamido)-N1-(5'-phosphoribosyl)acetamidine<=>ADP+Orthophosphate+Aminoimidazoleribotide)
   2-(Formamido)-N1-(5''-phosphoribosyl)acetamidine + ATP <=> Aminoimidazole ribotide + ADP + Orthophosphate  (C 00001)
   Genes: lp_2722

54. R07404 (ATP+Aminoimidazoleribotide+HCO3-<=>ADP+Orthophosphate+5-Carboxyamino-1-(5-phospho-D-ribosyl)imidazole)
   Aminoimidazole ribotide + HCO3- + ATP <=> 5-Carboxyamino-1-(5-phospho-D-ribosyl)imidazole + ADP + Orthophosphate  (C 00001)
   Genes: lp_2728

55. R07405 (5-Carboxyamino-1-(5-phospho-D-ribosyl)imidazole<=>1-(5-Phospho-D-ribosyl)-5-amino-4-imidazolecarboxylate)
   5-Carboxyamino-1-(5-phospho-D-ribosyl)imidazole <=> 1-(5-Phospho-D-ribosyl)-5-amino-4-imidazolecarboxylate  (C 00001)
   Genes: lp_2729

56. R04209 (1-(5-Phospho-D-ribosyl)-5-amino-4-imidazolecarboxylate<=>Aminoimidazoleribotide+CO2)
   1-(5-Phospho-D-ribosyl)-5-amino-4-imidazolecarboxylate <=> Aminoimidazole ribotide + CO2  (C 00001)
   Genes: lp_0105

57. R04591 (ATP+1-(5-Phospho-D-ribosyl)-5-amino-4-imidazolecarboxylate+L-Aspartate<=>ADP+Orthophosphate+1-(5'-Phosphoribosyl)-5-amino-4-(N-succinocarboxamide)-imidazole)
   1-(5-Phospho-D-ribosyl)-5-amino-4-imidazolecarboxylate + L-Aspartate + ATP <=> ADP + 1-(5''-Phosphoribosyl)-5-amino-4-(N-succinocarboxamide)-imidazole + Orthophosphate  (C 00001)
   Genes: lp_2727 or lp_1247

58. R00485 (L-Asparagine+H2O<=>L-Aspartate+Ammonia)
   L-Asparagine + H2O <=> Ammonia + L-Aspartate  (C 00001)
   Genes: lp_2738

59. R00489 (L-Aspartate<=>beta-Alanine+CO2)
   L-Aspartate <=> CO2 + beta-Alanine  (C 00001)
   Genes: lp_0579 or lp_3420

60. R00480 (ATP+L-Aspartate<=>ADP+4-Phospho-L-aspartate)
   L-Aspartate + ATP <=> ADP + 4-Phospho-L-aspartate  (C 00001)
   Genes: lp_0979 or lp_2308

61. R02291 (L-Aspartate4-semialdehyde+Orthophosphate+NADP+<=>4-Phospho-L-aspartate+NADPH+H+)
   L-Aspartate 4-semialdehyde + NADP+ + Orthophosphate <=> 4-Phospho-L-aspartate + NADPH + H+  (C 00001)
   Genes: lp_2570 or lp_1346

62. R00483 (ATP+L-Aspartate+Ammonia<=>AMP+Diphosphate+L-Asparagine)
   Ammonia + L-Aspartate + ATP <=> L-Asparagine + AMP + Diphosphate  (C 00001)
   Genes: lp_0957 or lp_3085 or lp_0980

63. R00650 (S-Adenosyl-L-methionine+L-Homocysteine<=>S-Adenosyl-L-homocysteine+L-Methionine)
   L-Homocysteine + S-Adenosyl-L-methionine <=> L-Methionine + S-Adenosyl-L-homocysteine  (C 00001)
   Genes: lp_1374 or lp_1298

64. R04993 (2-Demethylmenaquinone+S-Adenosyl-L-methionine<=>Menaquinone+S-Adenosyl-L-homocysteine)
   2-Demethylmenaquinone + S-Adenosyl-L-methionine <=> Menaquinone + S-Adenosyl-L-homocysteine  (C 00001)
   Genes: lp_3431

65. R06859 (2-Phytyl-1,4-naphthoquinone+S-Adenosyl-L-methionine<=>Phylloquinone+S-Adenosyl-L-homocysteine)
   2-Phytyl-1,4-naphthoquinone + S-Adenosyl-L-methionine <=> Phylloquinone + S-Adenosyl-L-homocysteine  (C 00001)
   Genes: lp_3431

66. R03194 (2S-Adenosyl-L-methionine+UroporphyrinogenIII<=>2S-Adenosyl-L-homocysteine+Precorrin2)
   Uroporphyrinogen III + 2 S-Adenosyl-L-methionine <=> Precorrin 2 + 2 S-Adenosyl-L-homocysteine  (C 00001)
   Genes: lp_3346

67. R03816 (Phylloquinone+NADH+H+<=>Phylloquinol+NAD+)
   Phylloquinone + H+ + NADH <=> Phylloquinol + NAD+  (C 00001)
   Genes: lp_3034 or lp_3343 or lp_3236

68. R02964 (Menaquinone+H++NADH<=>Menaquinol+NAD+)
   Menaquinone + H+ + NADH <=> Menaquinol + NAD+  (C 00001)
   Genes: lp_3034 or lp_3343 or lp_3236

69. R04405 (5-Methyltetrahydropteroyltri-L-glutamate+L-Homocysteine<=>Tetrahydropteroyltri-L-glutamate+L-Methionine)
   5-Methyltetrahydropteroyltri-L-glutamate + L-Homocysteine <=> Tetrahydropteroyltri-L-glutamate + L-Methionine  (C 00001)
   Genes: lp_1856 or lp_2718

70. R00177 (Orthophosphate+Diphosphate+S-Adenosyl-L-methionine<=>ATP+L-Methionine+H2O)
   S-Adenosyl-L-methionine + Diphosphate + Orthophosphate <=> L-Methionine + H2O + ATP  (C 00001)
   Genes: lp_1301

71. R04769 (7-O-Acetylsalutaridinol<=>Thebaine+Acetate)
   7-O-Acetylsalutaridinol <=> Acetate + Thebaine  (C 00001)

72. R02733 (N6-Acetyl-LL-2,6-diaminoheptanedioate+H2O<=>Acetate+LL-2,6-Diaminoheptanedioate)
   N6-Acetyl-LL-2,6-diaminoheptanedioate + H2O <=> Acetate + LL-2,6-Diaminoheptanedioate  (C 00001)
   Genes: lp_2263

73. R00669 (N-Acetylornithine+H2O<=>Acetate+L-Ornithine)
   N-Acetylornithine + H2O <=> Acetate + L-Ornithine  (C 00001)
   Genes: lp_0488

74. R02735 (LL-2,6-Diaminoheptanedioate<=>meso-2,6-Diaminoheptanedioate)
   LL-2,6-Diaminoheptanedioate <=> meso-2,6-Diaminoheptanedioate  (C 00001)
   Genes: lp_2185

75. R00451 (meso-2,6-Diaminoheptanedioate<=>L-Lysine+CO2)
   meso-2,6-Diaminoheptanedioate <=> CO2 + L-Lysine  (C 00001)
   Genes: lp_1713

76. R00124 (ATP+ADP<=>ADP+ATP)
   <=> ADP + ATP  (C 00001)
   Genes: lp_0242

77. R01771 (ATP+L-Homoserine<=>ADP+O-Phospho-L-homoserine)
   L-Homoserine + ATP <=> ADP + O-Phospho-L-homoserine  (C 00001)
   Genes: lp_0572

78. R00127 (ATP+AMP<=>2ADP)
   AMP + ATP <=> 2 ADP  (C 00001)
   Genes: lp_1058

79. R02317 ((S)-2,3,4,5-Tetrahydropyridine-2-carboxylate+H2O<=>L-2-Aminoadipate6-semialdehyde)
   (S)-2,3,4,5-Tetrahydropyridine-2-carboxylate + H2O <=> L-2-Aminoadipate 6-semialdehyde  (C 00001)

80. R02111 (Starch+Orthophosphate<=>Amylose+D-Glucose1-phosphate)
   Starch + Orthophosphate <=> D-Glucose 1-phosphate + Amylose  (C 00001)
   Genes: lp_0024

81. R02421 (ADP-glucose+Amylose<=>ADP+Amylose)
   D-Galactarate + Feruloyl-CoA + ADP-glucose <=> Amylose + O-Feruloylgalactarate + CoA + ADP  (C 00001)
   Genes: lp_0023

82. R00959 (D-Glucose1-phosphate<=>alpha-D-Glucose6-phosphate)
   D-Glucose 1-phosphate <=> alpha-D-Glucose 6-phosphate  (C 00001)
   Genes: lp_0764

83. R01786 (ATP+alpha-D-Glucose<=>ADP+alpha-D-Glucose6-phosphate)
   alpha-D-Glucose + ATP <=> ADP + alpha-D-Glucose 6-phosphate  (C 00001)
   Genes: lp_3172 or lp_1573

84. R02739 (alpha-D-Glucose6-phosphate<=>beta-D-Glucose6-phosphate)
   alpha-D-Glucose 6-phosphate <=> beta-D-Glucose 6-phosphate  (C 00001)
   Genes: lp_2502

85. R02736 (beta-D-Glucose6-phosphate+NADP+<=>D-Glucono-1,5-lactone6-phosphate+NADPH+H+)
   beta-D-Glucose 6-phosphate + NADP+ <=> D-Glucono-1,5-lactone 6-phosphate + NADPH + H+  (C 00001)
   Genes: lp_2681

86. R02035 (D-Glucono-1,5-lactone6-phosphate+H2O<=>6-Phospho-D-gluconate)
   D-Glucono-1,5-lactone 6-phosphate + H2O <=> 6-Phospho-D-gluconate  (C 00001)
   Genes: lp_2219

87. R01737 (ATP+D-Gluconicacid<=>ADP+6-Phospho-D-gluconate)
   D-Gluconic acid + ATP <=> ADP + 6-Phospho-D-gluconate  (C 00001)
   Genes: lp_1250

88. R01528 (6-Phospho-D-gluconate+NADP+<=>D-Ribulose5-phosphate+CO2+NADPH+H+)
   6-Phospho-D-gluconate + NADP+ <=> D-Ribulose 5-phosphate + CO2 + NADPH + H+  (C 00001)
   Genes: lp_1541 or lp_1251

89. R01529 (D-Ribulose5-phosphate<=>D-Xylulose5-phosphate)
   D-Ribulose 5-phosphate <=> D-Xylulose 5-phosphate  (C 00001)
   Genes: lp_1621

90. R01641 (Sedoheptulose7-phosphate+D-Glyceraldehyde3-phosphate<=>D-Ribose5-phosphate+D-Xylulose5-phosphate)
   D-Glyceraldehyde 3-phosphate + Sedoheptulose 7-phosphate <=> D-Xylulose 5-phosphate + D-Ribose 5-phosphate  (C 00001)
   Genes: lp_3538 or lp_0491 or lp_1083

91. R01056 (D-Ribose5-phosphate<=>D-Ribulose5-phosphate)
   D-Ribose 5-phosphate <=> D-Ribulose 5-phosphate  (C 00001)
   Genes: lp_0354 or lp_0602

92. R01830 (beta-D-Fructose6-phosphate+D-Glyceraldehyde3-phosphate<=>D-Erythrose4-phosphate+D-Xylulose5-phosphate)
   D-Glyceraldehyde 3-phosphate + beta-D-Fructose 6-phosphate <=> D-Xylulose 5-phosphate + D-Erythrose 4-phosphate  (C 00001)
   Genes: lp_3538 or lp_0491 or lp_1083

93. R01827 (Sedoheptulose7-phosphate+D-Glyceraldehyde3-phosphate<=>D-Erythrose4-phosphate+beta-D-Fructose6-phosphate)
   D-Glyceraldehyde 3-phosphate + Sedoheptulose 7-phosphate <=> beta-D-Fructose 6-phosphate + D-Erythrose 4-phosphate  (C 00001)
   Genes: lp_2600

94. R01819 (D-Mannose6-phosphate<=>beta-D-Fructose6-phosphate)
   D-Mannose 6-phosphate <=> beta-D-Fructose 6-phosphate  (C 00001)
   Genes: lp_2384

95. R03321 (beta-D-Glucose6-phosphate<=>beta-D-Fructose6-phosphate)
   beta-D-Glucose 6-phosphate <=> beta-D-Fructose 6-phosphate  (C 00001)
   Genes: lp_2502

96. R04779 (ATP+beta-D-Fructose6-phosphate<=>ADP+beta-D-Fructose1,6-bisphosphate)
   beta-D-Fructose 6-phosphate + ATP <=> beta-D-Fructose 1,6-bisphosphate + ADP  (C 00001)
   Genes: lp_1898

97. R01070 (beta-D-Fructose1,6-bisphosphate<=>Glyceronephosphate+D-Glyceraldehyde3-phosphate)
   beta-D-Fructose 1,6-bisphosphate <=> D-Glyceraldehyde 3-phosphate + Glycerone phosphate  (C 00001)
   Genes: lp_0330

98. R01015 (D-Glyceraldehyde3-phosphate<=>Glyceronephosphate)
   D-Glyceraldehyde 3-phosphate <=> Glycerone phosphate  (C 00001)
   Genes: lp_0791

99. R00844 (sn-Glycerol3-phosphate+NADP+<=>Glyceronephosphate+NADPH+H+)
   sn-Glycerol 3-phosphate + NADP+ <=> Glycerone phosphate + NADPH + H+  (C 00001)
   Genes: lp_0756

100. R00848 (sn-Glycerol3-phosphate+FAD<=>Glyceronephosphate+FADH2)
   sn-Glycerol 3-phosphate + FAD <=> Glycerone phosphate + FADH2  (C 00001)
   Genes: lp_0371

101. R00842 (sn-Glycerol3-phosphate+NAD+<=>Glyceronephosphate+NADH+H+)
   sn-Glycerol 3-phosphate + NAD+ <=> Glycerone phosphate + H+ + NADH  (C 00001)
   Genes: lp_0756

102. R02340 (Indoleglycerolphosphate<=>Indole+D-Glyceraldehyde3-phosphate)
   Indoleglycerol phosphate <=> D-Glyceraldehyde 3-phosphate + Indole  (C 00001)
   Genes: lp_1658 or lp_1657

103. R02722 (L-Serine+Indoleglycerolphosphate<=>L-Tryptophan+D-Glyceraldehyde3-phosphate+H2O)
   Indoleglycerol phosphate + L-Serine <=> D-Glyceraldehyde 3-phosphate + L-Tryptophan + H2O  (C 00001)
   Genes: lp_1657 or lp_1658

104. R01061 (D-Glyceraldehyde3-phosphate+Orthophosphate+NAD+<=>3-Phospho-D-glyceroylphosphate+NADH+H+)
   D-Glyceraldehyde 3-phosphate + NAD+ + Orthophosphate <=> 3-Phospho-D-glyceroyl phosphate + H+ + NADH  (C 00001)
   Genes: lp_0789

105. R01512 (ATP+3-Phospho-D-glycerate<=>ADP+3-Phospho-D-glyceroylphosphate)
   3-Phospho-D-glycerate + ATP <=> 3-Phospho-D-glyceroyl phosphate + ADP  (C 00001)
   Genes: lp_0790

106. R00674 (L-Serine+Indole<=>L-Tryptophan+H2O)
   Indole + L-Serine <=> L-Tryptophan + H2O  (C 00001)
   Genes: lp_1658 or lp_1657

107. R02740 (alpha-D-Glucose6-phosphate<=>beta-D-Fructose6-phosphate)
   alpha-D-Glucose 6-phosphate <=> beta-D-Fructose 6-phosphate  (C 00001)
   Genes: lp_2502

108. R01826 (Phosphoenolpyruvate+D-Erythrose4-phosphate+H2O<=>2-Dehydro-3-deoxy-D-arabino-heptonate7-phosphate+Orthophosphate)
   Phosphoenolpyruvate + D-Erythrose 4-phosphate + H2O <=> 2-Dehydro-3-deoxy-D-arabino-heptonate 7-phosphate + Orthophosphate  (C 00001)
   Genes: lp_1085

109. R03083 (2-Dehydro-3-deoxy-D-arabino-heptonate7-phosphate<=>3-Dehydroquinate+Orthophosphate)
   2-Dehydro-3-deoxy-D-arabino-heptonate 7-phosphate <=> 3-Dehydroquinate + Orthophosphate  (C 00001)
   Genes: lp_1086

110. R03084 (3-Dehydroquinate<=>3-Dehydroshikimate+H2O)
   3-Dehydroquinate <=> 3-Dehydroshikimate + H2O  (C 00001)
   Genes: lp_2798 or lp_3493

111. R02413 (Shikimate+NADP+<=>3-Dehydroshikimate+NADPH+H+)
   Shikimate + NADP+ <=> 3-Dehydroshikimate + NADPH + H+  (C 00001)
   Genes: lp_3498 or lp_3499 or lp_3494 or lp_1084

112. R01600 (ATP+beta-D-Glucose<=>ADP+beta-D-Glucose6-phosphate)
   beta-D-Glucose + ATP <=> beta-D-Glucose 6-phosphate + ADP  (C 00001)
   Genes: lp_1573 or lp_3172

113. R00948 (ATP+D-Glucose1-phosphate<=>Diphosphate+ADP-glucose)
   D-Glucose 1-phosphate + ATP <=> ADP-glucose + Diphosphate  (C 00001)
   Genes: lp_0022 or lp_0021

114. R05634 (4-(Cytidine5'-diphospho)-2-C-methyl-D-erythritol+ATP<=>2-Phospho-4-(cytidine5'-diphospho)-2-C-methyl-D-erythritol+ADP)
   4-(Cytidine 5''-diphospho)-2-C-methyl-D-erythritol + ATP <=> 2-Phospho-4-(cytidine 5''-diphospho)-2-C-methyl-D-erythritol + ADP  (C 00001)
   Genes: lp_0460

115. R10018 (Papaveroxine<=>Narcotinehemiacetal)
   Papaveroxine <=> Narcotine hemiacetal  (C 00001)

116. R10041 ((E)-Phenylacetaldoxime<=>(Z)-Phenylacetaldehydeoxime)
   (E)-Phenylacetaldoxime <=> (Z)-Phenylacetaldehyde oxime  (C 00001)

117. R10034 ((E)-2-Methylpropanaloxime<=>(Z)-2-Methylpropanaloxime)
   (E)-2-Methylpropanal oxime <=> (Z)-2-Methylpropanal oxime  (C 00001)

118. R01514 (ATP+D-Glycerate<=>ADP+3-Phospho-D-glycerate)
   D-Glycerate + ATP <=> 3-Phospho-D-glycerate + ADP  (C 00001)
   Genes: lp_3266

119. R01518 (2-Phospho-D-glycerate<=>3-Phospho-D-glycerate)
   2-Phospho-D-glycerate <=> 3-Phospho-D-glycerate  (C 00001)
   Genes: lp_0597 or lp_0205

120. R04007 (4-Coumarylalcohol<=>p-Hydroxyphenyllignin)
   4-Coumaryl alcohol <=> p-Hydroxyphenyl lignin  (C 00001)
   Genes: lp_0374

121. R00754 (Ethanol+NAD+<=>Acetaldehyde+NADH+H+)
   Ethanol + NAD+ <=> Acetaldehyde + H+ + NADH  (C 00001)
   Genes: lp_1665 or lp_2873

122. R07618 (EnzymeN6-(dihydrolipoyl)lysine+NAD+<=>EnzymeN6-(lipoyl)lysine+NADH+H+)
   Enzyme N6-(dihydrolipoyl)lysine + NAD+ <=> Enzyme N6-(lipoyl)lysine + H+ + NADH  (C 00001)
   Genes: lp_2151

123. R01334 (2-Phosphoglycolate+H2O<=>Glycolate+Orthophosphate)
   2-Phosphoglycolate + H2O <=> Glycolate + Orthophosphate  (C 00001)
   Genes: lp_3138 or lp_3544 or lp_1985 or lp_0872

124. R11550 (6-Hydroxyferuloyl-CoA<=>Scopoletin+CoA)
   6-Hydroxyferuloyl-CoA <=> CoA + Scopoletin  (C 00001)

125. R01122 (Dimethylallyldiphosphate+tRNA<=>Diphosphate+tRNAcontaining6-isopentenyladenosine)
   Dimethylallyl diphosphate + tRNA <=> tRNA containing 6-isopentenyladenosine + Diphosphate  (C 00001)
   Genes: lp_1579

126. R00310 (Protoporphyrin+Fe2+<=>Heme+2H+)
   Fe2+ + Protoporphyrin <=> Heme + 2 H+  (C 00001)
   Genes: lp_1296

127. R03245 (ATP+(R)-5-Phosphomevalonate<=>ADP+(R)-5-Diphosphomevalonate)
   (R)-5-Phosphomevalonate + ATP <=> (R)-5-Diphosphomevalonate + ADP  (C 00001)
   Genes: lp_1733

128. R01121 (ATP+(R)-5-Diphosphomevalonate<=>ADP+Orthophosphate+Isopentenyldiphosphate+CO2)
   (R)-5-Diphosphomevalonate + ATP <=> CO2 + ADP + Isopentenyl diphosphate + Orthophosphate  (C 00001)
   Genes: lp_1734

129. R11555 (Phosphatidylethanolamine+Di[3-deoxy-D-manno-octulosonyl]-lipidA<=>Diacylglycerol+Kdo2-lipidA1-(2-aminoethyldiphosphate))
   trans,trans-Farnesyl diphosphate + Di[3-deoxy-D-manno-octulosonyl]-lipid A + Phosphatidylethanolamine + 4 Isopentenyl diphosphate <=> all-trans-Heptaprenyl diphosphate + Diacylglycerol + Kdo2-lipid A 1-(2-aminoethyl diphosphate) + 4 Diphosphate  (C 00001)
   Genes: lp_1134

130. R02003 (Geranyldiphosphate+Isopentenyldiphosphate<=>Diphosphate+trans,trans-Farnesyldiphosphate)
   Geranyl diphosphate + Isopentenyl diphosphate <=> trans,trans-Farnesyl diphosphate + Diphosphate  (C 00001)
   Genes: lp_1602

131. R03013 (L-Histidinolphosphate+H2O<=>L-Histidinol+Orthophosphate)
   L-Histidinol phosphate + H2O <=> L-Histidinol + Orthophosphate  (C 00001)
   Genes: lp_2563

132. R03012 (L-Histidinol+NAD+<=>L-Histidinal+NADH+H+)
   L-Histidinol + NAD+ <=> L-Histidinal + H+ + NADH  (C 00001)
   Genes: lp_2559

133. R01163 (L-Histidinal+H2O+NAD+<=>L-Histidine+NADH+H+)
   L-Histidinal + NAD+ + H2O <=> L-Histidine + H+ + NADH  (C 00001)
   Genes: lp_2559

134. R03313 (L-Glutamate5-semialdehyde+Orthophosphate+NADP+<=>L-Glutamyl5-phosphate+NADPH+H+)
   L-Glutamate 5-semialdehyde + NADP+ + Orthophosphate <=> L-Glutamyl 5-phosphate + NADPH + H+  (C 00001)
   Genes: lp_0017

135. R08825 (L-Tyrosine+Betalamicacid<=>PortulacaxanthinII+H2O)
   Betalamic acid + L-Tyrosine <=> Portulacaxanthin II + H2O  (C 00001)

136. R08829 (Dopaxanthinquinone<=>Betanidin)
   Dopaxanthin quinone <=> Betanidin  (C 00001)

137. R05826 (16-Epivellosimine<=>Vellosimine)
   16-Epivellosimine <=> Vellosimine  (C 00001)

138. R03166 (Hydroxymethylbilane<=>UroporphyrinogenI+H2O)
   Hydroxymethylbilane <=> Uroporphyrinogen I + H2O  (C 00001)

139. R04701 (6-Hydroxyprotopine<=>Dihydrosanguinarine+2H2O)
   6-Hydroxyprotopine <=> Dihydrosanguinarine + 2 H2O  (C 00001)

140. R08835 (Dopamine+Betalamicacid<=>Miraxanthin-V+H2O)
   Betalamic acid + Dopamine <=> Miraxanthin-V + H2O  (C 00001)

141. R00658 (2-Phospho-D-glycerate<=>Phosphoenolpyruvate+H2O)
   2-Phospho-D-glycerate <=> Phosphoenolpyruvate + H2O  (C 00001)
   Genes: lp_0792 or lp_1920

142. R03460 (Phosphoenolpyruvate+Shikimate3-phosphate<=>Orthophosphate+5-O-(1-Carboxyvinyl)-3-phosphoshikimate)
   Shikimate 3-phosphate + Phosphoenolpyruvate <=> 5-O-(1-Carboxyvinyl)-3-phosphoshikimate + Orthophosphate  (C 00001)
   Genes: lp_2035

143. R01714 (5-O-(1-Carboxyvinyl)-3-phosphoshikimate<=>Chorismate+Orthophosphate)
   5-O-(1-Carboxyvinyl)-3-phosphoshikimate <=> Chorismate + Orthophosphate  (C 00001)
   Genes: lp_2037

144. R01715 (Chorismate<=>Prephenate)
   Chorismate <=> Prephenate  (C 00001)
   Genes: lp_2038

145. R00341 (ATP+Oxaloacetate<=>ADP+Phosphoenolpyruvate+CO2)
   Oxaloacetate + ATP <=> CO2 + Phosphoenolpyruvate + ADP  (C 00001)
   Genes: lp_3418

146. R04035 (1-(5-Phospho-D-ribosyl)-ATP+H2O<=>Phosphoribosyl-AMP+Diphosphate)
   1-(5-Phospho-D-ribosyl)-ATP + H2O <=> Phosphoribosyl-AMP + Diphosphate  (C 00001)
   Genes: lp_2552

147. R04037 (Phosphoribosyl-AMP+H2O<=>5-(5-Phospho-D-ribosylaminoformimino)-1-(5-phosphoribosyl)-imidazole-4-carboxamide)
   Phosphoribosyl-AMP + H2O <=> 5-(5-Phospho-D-ribosylaminoformimino)-1-(5-phosphoribosyl)-imidazole-4-carboxamide  (C 00001)
   Genes: lp_2553

148. R04640 (5-(5-Phospho-D-ribosylaminoformimino)-1-(5-phosphoribosyl)-imidazole-4-carboxamide<=>N-(5'-Phospho-D-1'-ribulosylformimino)-5-amino-1-(5''-phospho-D-ribosyl)-4-imidazolecarboxamide)
   5-(5-Phospho-D-ribosylaminoformimino)-1-(5-phosphoribosyl)-imidazole-4-carboxamide <=> N-(5''-Phospho-D-1''-ribulosylformimino)-5-amino-1-(5''''-phospho-D-ribosyl)-4-imidazolecarboxamide  (C 00001)
   Genes: lp_2556

149. R03919 (Sinapylalcohol<=>Syringyllignin)
   Sinapyl alcohol <=> Syringyl lignin  (C 00001)
   Genes: lp_0374

150. R01773 (L-Homoserine+NAD+<=>L-Aspartate4-semialdehyde+NADH+H+)
   L-Homoserine + NAD+ <=> L-Aspartate 4-semialdehyde + H+ + NADH  (C 00001)
   Genes: lp_0571 or lp_2535

151. R01775 (L-Homoserine+NADP+<=>L-Aspartate4-semialdehyde+NADPH+H+)
   L-Homoserine + NADP+ <=> L-Aspartate 4-semialdehyde + NADPH + H+  (C 00001)
   Genes: lp_0571 or lp_2535

152. R11695 (4'-O-Desmethylpapaveroxine<=>Narcotolinehemiacetal)
   4''-O-Desmethylpapaveroxine <=> Narcotoline hemiacetal  (C 00001)

153. R11691 ((13S,14R)-1,8-Dihydroxy-13-O-acetyl-N-methylcanadine<=>4'-O-Desmethyl-3-O-acetylpapaveroxine+H+)
   (13S,14R)-1,8-Dihydroxy-13-O-acetyl-N-methylcanadine <=> 4''-O-Desmethyl-3-O-acetylpapaveroxine + H+  (C 00001)

154. R10030 ((E)-2-Methylbutanaloxime<=>(Z)-2-Methylbutanaloxime)
   (E)-2-Methylbutanal oxime <=> (Z)-2-Methylbutanal oxime  (C 00001)

155. R08549 (2-Oxoglutarate+CoA+NAD+<=>Succinyl-CoA+CO2+NADH+H+)
   CoA + 2-Oxoglutarate + NAD+ <=> CO2 + H+ + NADH + Succinyl-CoA  (C 00001)
   Genes: lp_2151

156. R01130 (IMP+NAD++H2O<=>Xanthosine5'-phosphate+NADH+H+)
   IMP + NAD+ + H2O <=> Xanthosine 5''-phosphate + H+ + NADH  (C 00001)
   Genes: lp_2671 or lp_2265

157. R02719 (Xanthosine5'-phosphate+H2O<=>Xanthosine+Orthophosphate)
   Xanthosine 5''-phosphate + H2O <=> Xanthosine + Orthophosphate  (C 00001)
   Genes: lp_2056 or lp_2237

158. R04578 (1,6,6-Trimethyl-2,7-dioxabicyclo[3.2.2]nonan-3-one<=>4,5-Dihydro-5,5-dimethyl-4-(3-oxobutyl)furan-2(3H)-one)
   1,6,6-Trimethyl-2,7-dioxabicyclo[3.2.2]nonan-3-one <=> 4,5-Dihydro-5,5-dimethyl-4-(3-oxobutyl)furan-2(3H)-one  (C 00001)

159. R00342 ((S)-Malate+NAD+<=>Oxaloacetate+NADH+H+)
   (S)-Malate + NAD+ <=> Oxaloacetate + H+ + NADH  (C 00001)
   Genes: lp_3150

160. R02394 (2Bilirubin+Oxygen<=>2Biliverdin+2H2O)
   2 Bilirubin + Oxygen <=> 2 Biliverdin + 2 H2O  (C 00001)
   Genes: lp_0355

161. R01602 (alpha-D-Glucose<=>beta-D-Glucose)
   alpha-D-Glucose <=> beta-D-Glucose  (C 00001)
   Genes: lp_3487 or lp_0826

162. R04144 (ATP+5-Phosphoribosylamine+Glycine<=>ADP+Orthophosphate+5'-Phosphoribosylglycinamide)
   5-Phosphoribosylamine + Glycine + ATP <=> ADP + 5''-Phosphoribosylglycinamide + Orthophosphate  (C 00001)
   Genes: lp_2719

163. R02412 (ATP+Shikimate<=>ADP+Shikimate3-phosphate)
   Shikimate + ATP <=> Shikimate 3-phosphate + ADP  (C 00001)
   Genes: lp_2033

164. R02472 ((R)-Pantoate+NADP+<=>2-Dehydropantoate+NADPH+H+)
   (R)-Pantoate + NADP+ <=> 2-Dehydropantoate + NADPH + H+  (C 00001)
   Genes: lp_2788 or lp_2532

165. R05844 (Strictosidineaglycone<=>Dialdehyde)
   Strictosidine aglycone <=> Dialdehyde  (C 00001)

166. R05845 (Dialdehyde+H+<=>4,21-Dehydrocorynantheinealdehyde+H2O)
   Dialdehyde + H+ <=> 4,21-Dehydrocorynantheine aldehyde + H2O  (C 00001)

167. R05824 (4,21-Dehydrocorynantheinealdehyde<=>4,21-Dehydrogeissoschizine)
   4,21-Dehydrocorynantheine aldehyde <=> 4,21-Dehydrogeissoschizine  (C 00001)

168. R05846 (4,21-Dehydrogeissoschizine<=>Cathenamine)
   4,21-Dehydrogeissoschizine <=> Cathenamine  (C 00001)

169. R02240 (ATP+1,2-Diacyl-sn-glycerol<=>ADP+Phosphatidate)
   1,2-Diacyl-sn-glycerol + ATP <=> ADP + Phosphatidate  (C 00001)
   Genes: lp_1150 or lp_1968

170. R01799 (CTP+Phosphatidate<=>Diphosphate+CDP-diacylglycerol)
   CTP + Phosphatidate <=> CDP-diacylglycerol + Diphosphate  (C 00001)
   Genes: lp_2050

171. R02241 (Phosphatidate+CoA<=>1-Acyl-sn-glycerol3-phosphate+Acyl-CoA)
   CoA + Phosphatidate <=> Acyl-CoA + 1-Acyl-sn-glycerol 3-phosphate  (C 00001)
   Genes: lp_2060

172. R02596 (Coniferylalcohol<=>Guaiacyllignin)
   Coniferyl alcohol <=> Guaiacyl lignin  (C 00001)
   Genes: lp_0374

173. R03509 (N-(5-Phospho-D-ribosyl)anthranilate<=>1-(2-Carboxyphenylamino)-1-deoxy-D-ribulose5-phosphate)
   N-(5-Phospho-D-ribosyl)anthranilate <=> 1-(2-Carboxyphenylamino)-1-deoxy-D-ribulose 5-phosphate  (C 00001)
   Genes: lp_1656

174. R03508 (1-(2-Carboxyphenylamino)-1-deoxy-D-ribulose5-phosphate<=>Indoleglycerolphosphate+CO2+H2O)
   1-(2-Carboxyphenylamino)-1-deoxy-D-ribulose 5-phosphate <=> CO2 + Indoleglycerol phosphate + H2O  (C 00001)
   Genes: lp_1655

175. R02081 ((R)-Mevalonate+CoA+2NAD+<=>(S)-3-Hydroxy-3-methylglutaryl-CoA+2NADH+2H+)
   (R)-Mevalonate + CoA + 2 NAD+ <=> (S)-3-Hydroxy-3-methylglutaryl-CoA + 2 H+ + 2 NADH  (C 00001)
   Genes: lp_0447

176. R00066 (26,7-Dimethyl-8-(D-ribityl)lumazine<=>Riboflavin+5-Amino-6-(1-D-ribitylamino)uracil)
   2 6,7-Dimethyl-8-(D-ribityl)lumazine <=> 5-Amino-6-(1-D-ribitylamino)uracil + Riboflavin  (C 00001)
   Genes: lp_1436

177. R00549 (ATP+Riboflavin<=>ADP+FMN)
   Riboflavin + ATP <=> ADP + FMN  (C 00001)
   Genes: lp_0850 or lp_2031

178. R00161 (ATP+FMN<=>Diphosphate+FAD)
   FMN + ATP <=> FAD + Diphosphate  (C 00001)
   Genes: lp_0850 or lp_2031

179. R04457 (5-Amino-6-(1-D-ribitylamino)uracil+L-3,4-Dihydroxybutan-2-one4-phosphate<=>6,7-Dimethyl-8-(D-ribityl)lumazine+2H2O+Orthophosphate)
   L-3,4-Dihydroxybutan-2-one 4-phosphate + 5-Amino-6-(1-D-ribitylamino)uracil <=> 6,7-Dimethyl-8-(D-ribityl)lumazine + 2 H2O + Orthophosphate  (C 00001)
   Genes: lp_1438

Genes: lp_2873, lp_1665, lp_3476, lp_1713, lp_2390, lp_0242, lp_2151, lp_2219, lp_0572, lp_3431, lp_2050, lp_0791, lp_1058, lp_2728, lp_2685, lp_2123, lp_0024, lp_0460, lp_2722, lp_0528, lp_0487, lp_3172, lp_1573, lp_0105, lp_2729, lp_1658, lp_1657, lp_2558, lp_1250, lp_2312, lp_3266, lp_2502, lp_2035, lp_2264, lp_2067, lp_1374, lp_1298, lp_2185, lp_2263, lp_1112, lp_2723, lp_1654, lp_3034, lp_3343, lp_3236, lp_0374, lp_0330, lp_2560, lp_2681, lp_2384, lp_2570, lp_1346, lp_0125, lp_0532, lp_0316, lp_1436, lp_1134, lp_1528, lp_0256, lp_3138, lp_3544, lp_1985, lp_0872, lp_0254, lp_0530, lp_0488, lp_1734, lp_0756, lp_1579, lp_0371, lp_0980, lp_3085, lp_1856, lp_2718, lp_2559, lp_0850, lp_2031, lp_2725, lp_2726, lp_2724, lp_1438, lp_3538, lp_0491, lp_1083, lp_1296, lp_1733, lp_2551, lp_2563, lp_0017, lp_3269, lp_0537, lp_2150, lp_1101, lp_0775, lp_0609, lp_0764, lp_2176, lp_1652, lp_1653, lp_2153, lp_2154, lp_1621, lp_1541, lp_1251, lp_1898, lp_0531, lp_2600, lp_1085, lp_1678, lp_0592, lp_0589, lp_1680, lp_0590, lp_0792, lp_1920, lp_1407, lp_2056, lp_2237, lp_1301, lp_2553, lp_0529, lp_2552, lp_0571, lp_2535, lp_2720, lp_2727, lp_1247, lp_2634, lp_0255, lp_1005, lp_2671, lp_2265, lp_3150, lp_3418, lp_0789, lp_2556, lp_0355, lp_0471, lp_2166, lp_3487, lp_0826, lp_0354, lp_0602, lp_0579, lp_3420, lp_0776, lp_1139, lp_0546, lp_1602, lp_2719, lp_2038, lp_0979, lp_2308, lp_2037, lp_2738, lp_2798, lp_3493, lp_1086, lp_2033, lp_0957, lp_3498, lp_3499, lp_3494, lp_1084, lp_1425, lp_0055, lp_2788, lp_2532, lp_3346, lp_0023, lp_0022, lp_0021, lp_0506, lp_0505, lp_0597, lp_0205, lp_1150, lp_1968, lp_2060, lp_0790, lp_1656, lp_2888, lp_3517, lp_2751, lp_0447, lp_1655